Methanosarcina_barkeri_str._fusaro_SEED_model (dengxiao01/model_contorl): Lipopolysaccharide biosynthesis
Organism: Methanosarcina barkeri str. Fusaro
14 reactions.
The model file names no subsystems; reactions are grouped by the subsystem or pathway that their identifiers have in BiGG, VMH, KEGG or MetaCyc, so a group may be only a fragment of its pathway.

reaction | equation | compartment | EC | gene rule | PMID
mnxr145456c3 | UDP + H(+) + lipid A disaccharide (E. coli) <-> UDP-2-N,3-O-bis[(3R)-3-hydroxytetradecanoyl]-alpha-D-glucosamine + 2-N,3-O-bis[(3R)-3-hydroxytetradecanoyl]-alpha-D-glucosaminyl 1-phosphate | cytoplasm | 2.4.1.182 | - | -
mnxr146734c3 | UDP-2-N,3-O-bis[(3R)-3-hydroxytetradecanoyl]-alpha-D-glucosamine + H2O -> UMP + 2 H(+) + 2-N,3-O-bis[(3R)-3-hydroxytetradecanoyl]-alpha-D-glucosaminyl 1-phosphate | cytoplasm | 3.6.1.54 | - | -
mnxr145665c3 | alpha-Kdo-(2->6)-lipid IVA + CMP + 3 H(+) <-> CMP-3-deoxy-alpha-D-manno-octulosonic acid + lipid IVA (E. coli) | cytoplasm | 2.4.99.12 | - | -
mnxr145669c3 | alpha-Kdo-(2->6)-lipid IVA + CMP-3-deoxy-alpha-D-manno-octulosonic acid <-> CMP + alpha-Kdo-(2->4)-alpha-Kdo-(2->6)-lipid IVA + 3 H(+) | cytoplasm | 2.4.99.13 | - | -
mnxr149152c3 | alpha-Kdo-(2->4)-alpha-Kdo-(2->6)-lipid IVA + Dodecanoyl-ACP -> dodecanoyl-(Kdo)2-lipid IVA + ACP | cytoplasm | 2.3.1.-, 2.3.1.241 | - | -
mnxr149107c3 | myristoyl-[acyl-carrier protein] + dodecanoyl-(Kdo)2-lipid IVA -> alpha-Kdo-(2->4)-alpha-Kdo-(2->6)-lipid A + ACP | cytoplasm | 2.3.1.- | - | -
mnxr146649c3 | UDP-N-acetyl-alpha-D-glucosamine + (3R)-3-Hydroxytetradecanoyl-[acyl-carrier protein] -> UDP-3-O-[(3R)-3-hydroxytetradecanoyl]-N-acetyl-alpha-D-glucosamine + ACP | cytoplasm | 2.3.1.129 | - | -
mnxr192046c3 | UDP-3-O-[(3R)-3-hydroxytetradecanoyl]-N-acetyl-alpha-D-glucosamine + H2O <-> UDP-3-O-[(3R)-3-hydroxytetradecanoyl]-alpha-D-glucosamine + acetate | cytoplasm | 3.5.1.108 | - | -
mnxr146624c3 | UDP-3-O-[(3R)-3-hydroxytetradecanoyl]-alpha-D-glucosamine + (3R)-3-Hydroxytetradecanoyl-[acyl-carrier protein] -> UDP-2-N,3-O-bis[(3R)-3-hydroxytetradecanoyl]-alpha-D-glucosamine + ACP | cytoplasm | 2.3.1.191 | - | -
mnxr148108c3 | CTP + 2 H(+) + 3-deoxy-D-manno-octulosonate -> CMP-3-deoxy-alpha-D-manno-octulosonic acid + diphosphate | cytoplasm | 2.7.7.38 | - | -
mnxr151867c3 | D-sedoheptulose 7-phosphate <-> D-glycero-beta-D-manno-heptose 7-phosphate | cytoplasm | 5.3.1.28 | - | -
mnxr151869c3 | H(+) + ADP + D-glycero-beta-D-manno-heptose 1,7-bisphosphate <-> ATP + D-glycero-beta-D-manno-heptose 7-phosphate | cytoplasm | 2.7.1.167 | - | -
mnxr191116c3 | D-glycero-beta-D-manno-heptose 1,7-bisphosphate + H2O -> D-glycero-beta-D-manno-heptose 1-phosphate + phosphate | cytoplasm | 3.1.3.82 | - | -
mnxr191957c3 | ADP-D-glycero-beta-D-manno-heptose + diphosphate <-> D-glycero-beta-D-manno-heptose 1-phosphate + H(+) + ATP | cytoplasm | 2.7.7.70 | - | -